Reactions with no subsystem in Staphylococcus aureus 930918 3
Subsystem of AGORA2 Staphylococcus aureus 930918 3, a genome-scale metabolic model of Staphylococcus aureus 930918 3, version 2.01. It holds 15 reactions and 21 genes.

reaction | equation | compartment | EC | gene rule | PMID
ATPS4: ATP synthase (four protons for one ATP) | ADP [cytosol] + 4 proton [extracellular space] + hydrogenphosphate [cytosol] => ATP [cytosol] + Water [cytosol] + 3 proton [cytosol] | several | 3.6.3.14 | unknown gene and SA930_RS09340 and unknown gene and SA930_RS09330 and unknown gene and SA930_RS09345 and SA930_RS09335 and unknown gene and SA930_RS09350 | -
CYTBD: cytochrome oxidase bd (ubiquinol-8: 2 protons) | 2 proton [cytosol] + 0.5 O2 [cytosol] + Ubiquinol-8 [cytosol] => Water [cytosol] + 2 proton [extracellular space] + Ubiquinone-8 [cytosol] | several | 1.10.3.14 | 452948.4.2245.peg or 452948.4.2246_19.peg | -
HYD1: hydrogenase (ubiquinone-8: 2 protons) | Hydrogen [cytosol] + 2 proton [cytosol] + Ubiquinone-8 [cytosol] => 2 proton [extracellular space] + Ubiquinol-8 [cytosol] | several | 1.12.99.6 | unknown genes and SA930_RS11720 | -
NADH5: NADH dehydrogenase (ubiquinone-8 ) | proton + Nicotinamide adenine dinucleotide - reduced + Ubiquinone-8 => Nicotinamide adenine dinucleotide + Ubiquinol-8 | cytosol | 1.6.5.3 | (SA930_RS06450 or SA930_RS06465) or SA930_RS05605 | -
NO3R1: Nitrate reductase (Ubiquinol-8) | 2 proton [cytosol] + Nitrate [cytosol] + Ubiquinol-8 [cytosol] => Water [cytosol] + 2 proton [extracellular space] + Nitrite [cytosol] + Ubiquinone-8 [cytosol] | several | 1.7.99.4 | 452948.4.557_1.peg or 452948.4.558_2.peg or 452948.4.559_4.peg or 452948.4.560_3.peg | -
NTRIR2x: nitrite Reductase (NADH) | 5 proton + 3 Nicotinamide adenine dinucleotide - reduced + Nitrite => 2 Water + 3 Nicotinamide adenine dinucleotide + Ammonium | cytosol | 1.7.1.15 | 452948.4.554_49.peg or 452948.4.555_52.peg | -
NTRIR2y: Nitrite reductase (NADP) | 5 proton + 3 Nicotinamide adenine dinucleotide phosphate - reduced + Nitrite => 2 Water + 3 Nicotinamide adenine dinucleotide phosphate + Ammonium | cytosol | 1.7.1.4 | 452948.4.554_49.peg or 452948.4.555_52.peg | -
CYOmq: Cytochrome oxidase, proton pump (Menaquinol) | 4 proton [cytosol] + Menaquinol 8 [cytosol] + 0.5 O2 [cytosol] => Water [cytosol] + 4 proton [extracellular space] + Menaquinone 8 [cytosol] | several | 1.10.3.12 | 452948.4.2069_10.peg or 452948.4.2070_9.peg or 452948.4.2071_11.peg or 452948.4.2072_12.peg | -
NADH10: NADH dehydrogenase (menaquinone-8 & 0 protons) | proton + Menaquinone 8 + Nicotinamide adenine dinucleotide - reduced => Menaquinol 8 + Nicotinamide adenine dinucleotide | cytosol | 1.6.5.3 | (SA930_RS06450 or SA930_RS06465) or SA930_RS05605 | -
CYTBD2: cytochrome oxidase bd (menaquinol-8: 2 protons) | 2 proton [cytosol] + Menaquinol 8 [cytosol] + 0.5 O2 [cytosol] => Water [cytosol] + 2 proton [extracellular space] + Menaquinone 8 [cytosol] | several | 1.10.3.12 | 452948.4.2245.peg or 452948.4.2246_19.peg | -
bio1 | 0.0030965 10-Formyltetrahydrofolate + 0.0030965 2-Demethylmenaquinone 8 + 0.0030965 5-Methyltetrahydrofolate + 0.0030965 acyl carrier protein + 0.025011 Peptidoglycan polymer (n subunits) + 0.0030965 Adenosylcobalamin + 0.42793 L-alanine + 0.0030965 S-Adenosyl-L-methionine + 0.2467 L-arginine + 0.20083 L-asparagine + 0.20083 L-aspartate + 40.1102 ATP + 0.0030965 calcium(2+) + 0.0030965 Chloride + 0.010648 cardiolipin (tetraoctadecanoyl, n-C18:0) + 0.010648 cardiolipin (14-methyl-hexadecanoyl, anteiso-C17) + 0.010648 cardiolipin (15-methyl-hexadecanoyl, iso-C17) + 0.0030965 Coenzyme A + 0.0030965 Co2+ + 0.084104 CTP + 0.0030965 Cu2+ + 0.076147 L-cysteine + 0.021568 dATP + 0.010479 dCTP + 0.010479 dGTP + DNA replication + 0.021568 dTTP + 0.0030965 Flavin adenine dinucleotide oxidized + 0.0030965 Fe2+ + 0.0030965 Fe3+ + 0.21909 L-glutamine + 0.21909 L-glutamate + 0.50987 Glycine + 0.001806 glycerol teichoic acid (n=45), linked, unsubstituted + 0.001806 glycerol teichoic acid (n=45), linked, D-ala substituted + 0.001806 glycerol teichoic acid (n=45), linked, glucose substituted + 0.0030965 Reduced glutathione + 0.13541 GTP + 35.5403 Water + 0.079264 L-histidine + 0.2418 L-isoleucine + 0.0030965 potassium + 0.37539 L-leucine + 0.28544 L-lysine + 0.1278 L-methionine + 0.0030965 magnesium + 0.0030965 Mn2+ + 0.0030965 Menaquinone 8 + 0.0030965 Nicotinamide adenine dinucleotide + 0.0030965 Nicotinamide adenine dinucleotide phosphate + 0.010648 phosphatidylethanolamine (dioctadecanoyl, n-C18:0) + 0.010648 Phosphatidylethanolamine (14-methyl-hexadecanoyl, anteiso-C17) + 0.010648 Phosphatidylethanolamine (15-methyl-hexadecanoyl, iso-C17) + 0.010648 Phosphatidylglycerol (dioctadecanoyl, n-C18:0) + 0.010648 Phosphatidylglycerol (14-methyl-hexadecanoyl, anteiso-C17) + 0.010648 Phosphatidylglycerol (15-methyl-hexadecanoyl, iso-C17) + 0.15452 L-phenylalanine + 0.0030965 Protoheme + 0.18435 L-proline + Protein biosynthesis + 0.0030965 Putrescine + 0.0030965 Pyridoxal 5-phosphate + 0.0030965 Ubiquinone-8 + 0.0030965 Riboflavin + RNA transcription + 0.17946 L-serine + 0.0030965 Siroheme + 0.0030965 sulfate + 0.0030965 Spermidine + 0.001885 minor teichoic acid (acetylgalactosamine glucose phosphate, n=30) + 0.001806 teichuronic acid (GlcA + GalNac, 45 repeating unit) + 0.0030965 5,6,7,8-Tetrahydrofolate + 0.0030965 Thiamine diphosphate + 0.21107 L-threonine + 0.047202 L-tryptophan + 0.12068 L-tyrosine + 0.025011 Undecaprenyl diphosphate + 0.001806 UDP-D-glucuronate + 0.090832 UTP + 0.35223 L-valine + 0.0030965 Zinc => 0.025011 Peptidoglycan polymer (n-1 subunits) + 40 ADP + 0.0030965 apoprotein + Produced biomass + 0.0030965 Cobinamide + 0.0030965 5,6-Dimethylbenzimidazole + 40 proton + 39.9969 hydrogenphosphate + 0.48461 Diphosphate | cytosol | - | - | -
NO3R2: Nitrate reductase (Menaquinol-8) | 2 proton [cytosol] + Menaquinol 8 [cytosol] + Nitrate [cytosol] => Water [cytosol] + 2 proton [extracellular space] + Menaquinone 8 [cytosol] + Nitrite [cytosol] | several | 1.7.99.4 | 452948.4.557_1.peg or 452948.4.558_2.peg or 452948.4.559_4.peg or 452948.4.560_3.peg | -
TMAOR1: Trimethylamine N-oxide reductase (menaquinol 8) | proton + Menaquinol 8 + Trimethylamine N-oxide => Water + Menaquinone 8 + trimethylamine | cytosol | 1.6.6.9 | - | -
NADH9: NADH dehydrogenase (demethylmenaquinone-8 & 0 protons) | 2-Demethylmenaquinone 8 + proton + Nicotinamide adenine dinucleotide - reduced => 2-Demethylmenaquinol 8 + Nicotinamide adenine dinucleotide | cytosol | 1.6.5.3 | (SA930_RS06450 or SA930_RS06465) or SA930_RS05605 | -
TMAOR2: Trimethylamine N-oxide reductase (demethylmenaquinol 8) | 2-Demethylmenaquinol 8 + proton + Trimethylamine N-oxide => 2-Demethylmenaquinone 8 + Water + trimethylamine | cytosol | 1.6.6.9 | - | -